Model Exported from COBRA Toolbox (rangel10/tesis-repo): Sphingolipid Metabolism
Organism: Saccharomyces cerevisiae S288C
63 reactions and 21 genes.

1. Sphingoid base phosphate phosphatase  sphinganine 1 phosphatase   endoplasmic reticulum, EC 3.1.3, 3.1.3.-, 3.1.3.4
   H2O + Sphinganine 1 phosphate => Phosphate + Sphinganine  (endoplasmic reticulum)
   Genes: LCB3 [YJL134W] or YSR3 [YKR053C]

2. Ceramide 1 synthase  24C   endoplasmic reticular
   Sphinganine + Tetracosanoyl CoA n C240CoA => Ceramide 1 Sphinganinen C240 + Coenzyme A + H+  (endoplasmic reticulum)
   Genes: LAG1 [YHL003C] or LAC1 [YKL008C] or YDC1 [YPL087W]

3. Alkaline ceramidase  ceramide 1   endoplasmic reticulum
   Ceramide 1 Sphinganinen C240 + Coenzyme A + H+ => Sphinganine + Tetracosanoyl CoA n C240CoA  (endoplasmic reticulum)
   Genes: YDC1 [YPL087W]

4. Ceramide 1 synthase  26C   endoplasmic reticular
   Hexacosanoyl CoA n C260CoA + Sphinganine => Ceramide 1 Sphinganinen C260 + Coenzyme A + H+  (endoplasmic reticulum)
   Genes: LAG1 [YHL003C] or LAC1 [YKL008C] or YDC1 [YPL087W]

5. Alkaline ceramidase  ceramide 1   endoplasmic reticulum
   Ceramide 1 Sphinganinen C260 + Coenzyme A + H+ => Hexacosanoyl CoA n C260CoA + Sphinganine  (endoplasmic reticulum)
   Genes: YDC1 [YPL087W]

6. Ceramide 2 synthase  26C   endoplasmic reticular
   Hexacosanoyl CoA n C260CoA + Phytosphingosine => Ceramide 2 Phytosphingosinen C260 + Coenzyme A + H+  (endoplasmic reticulum)
   Genes: LAG1 [YHL003C] or LAC1 [YKL008C] or YPC1 [YBR183W]

7. Alkaline ceramidase  ceramide 2   endoplasmic reticulum
   Ceramide 2 Phytosphingosinen C260 + Coenzyme A + H+ => Hexacosanoyl CoA n C260CoA + Phytosphingosine  (endoplasmic reticulum)
   Genes: YDC1 [YPL087W] or YPC1 [YBR183W]

8. Ceramide 2 synthase  24C   endoplasmic reticular
   Phytosphingosine + Tetracosanoyl CoA n C240CoA => Ceramide 2 Phytosphingosinen C240 + Coenzyme A + H+  (endoplasmic reticulum)
   Genes: LAG1 [YHL003C] or LAC1 [YKL008C] or YPC1 [YBR183W]

9. Alkaline ceramidase  ceramide 2   endoplasmic reticulum
   Ceramide 2 Phytosphingosinen C240 + Coenzyme A + H+ => Phytosphingosine + Tetracosanoyl CoA n C240CoA  (endoplasmic reticulum)
   Genes: YDC1 [YPL087W] or YPC1 [YBR183W]

10. Sphingoid base phosphate phosphatase  phytosphingosine 1 phosphate   endoplasmic reticulum, EC 3.1.3
   H2O + Phytosphingosine 1 phosphate => Phosphate + Phytosphingosine  (endoplasmic reticulum)
   Genes: LCB3 [YJL134W] or YSR3 [YKR053C]

11. Serine C palmitoyltransferase, EC 2.3.1.50
   H+ + Palmitoyl-CoA (n-C16:0CoA) + L-Serine => 3 Dehydrosphinganine + CO2 + Coenzyme A  (cytoplasm)
   Genes: LCB2 [YDR062W] and LCB1 [YMR296C] and TSC3 [YBR058C_A]

12. 3 Dehydrosphinganine reductase, EC 1.1.1.102
   3 Dehydrosphinganine + H+ + Nicotinamide adenine dinucleotide phosphate - reduced => Nicotinamide adenine dinucleotide phosphate + Sphinganine  (cytoplasm)
   Genes: TSC10 [YBR265W]

13. Ceramide 1 synthase  24C
   Sphinganine + Tetracosanoyl CoA n C240CoA => Ceramide 1 Sphinganinen C240 + Coenzyme A + H+  (cytoplasm)
   Genes: LAC1 [YKL008C] or LAG1 [YHL003C]

14. Ceramide 1 hydroxylase  24C
   Ceramide 1 Sphinganinen C240 + H+ + Nicotinamide adenine dinucleotide phosphate - reduced + O2 => Ceramide 2 Phytosphingosinen C240 + H2O + Nicotinamide adenine dinucleotide phosphate  (cytoplasm)
   Genes: SUR2 [YDR297W]

15. Ceramide 3 synthase  24C
   Ceramide 2 Phytosphingosinen C240 + H+ + Nicotinamide adenine dinucleotide phosphate - reduced + O2 => Ceramide 3 Phytosphingosinen C240OH + H2O + Nicotinamide adenine dinucleotide phosphate  (cytoplasm)
   Genes: SCS7 [YMR272C]

16. Inositol phosphorylceramide synthase  ceramide 3  24C   yeast specific
   Ceramide 3 Phytosphingosinen C240OH + 0.01 Phosphatidyl 1D myo inositol yeast specific => 0.01 1 2 Diacylglycerol yeast specific + 0.01 Inositol phosphorylceramide ceramide 3 24C yeast specific  (cytoplasm)
   Genes: AUR1 [YKL004W]

17. Inositol phosphorylceramide  ceramide 3  24C  phospholipase C
   H2O + 0.01 Inositol phosphorylceramide ceramide 3 24C yeast specific => Ceramide 3 Phytosphingosinen C240OH + H+ + 1D-myo-Inositol 1-phosphate  (cytoplasm)
   Genes: ISC1 [YER019W]

18. Mannose inositol phosphorylceramide synthase  ceramide 3  24C   yeast specific
   GDP-D-mannose + 0.01 Inositol phosphorylceramide ceramide 3 24C yeast specific => GDP + H+ + 0.01 Mannose inositol phosphorylceramide ceramide 3 24C yeast specific  (cytoplasm)
   Genes: (CSG2 [YBR036C] and SUR1 [YPL057C]) or (CSG2 [YBR036C] and CSH1 [YBR161W])

19. Mannose  inositol P 2 ceramide synthase  ceramide 3  24C   yeast specific
   0.01 Mannose inositol phosphorylceramide ceramide 3 24C yeast specific + 0.01 Phosphatidyl 1D myo inositol yeast specific => 0.01 1 2 Diacylglycerol yeast specific + 0.01 Mannose inositol P 2 ceramide ceramide 3 24C yeast specific  (cytoplasm)
   Genes: IPT1 [YDR072C]

20. Mannose  inositol P 2 ceramide  ceramide 3  24C  phospholipase C
   H2O + 0.01 Mannose inositol P 2 ceramide ceramide 3 24C yeast specific => Ceramide 3 Phytosphingosinen C240OH + H+ + Mannose inositol P 2  (cytoplasm)
   Genes: ISC1 [YER019W]

21. Mannose inositol phosphorylceramide  ceramide 3  24C  phospholipase C
   H2O + 0.01 Mannose inositol phosphorylceramide ceramide 3 24C yeast specific => Ceramide 3 Phytosphingosinen C240OH + H+ + Mannose 1D myo Inositol 1 phosphate  (cytoplasm)
   Genes: ISC1 [YER019W]

22. Inositol phosphorylceramide synthase  ceramide 2  24C   yeast specific
   Ceramide 2 Phytosphingosinen C240 + 0.01 Phosphatidyl 1D myo inositol yeast specific => 0.01 1 2 Diacylglycerol yeast specific + 0.01 Inositol phosphorylceramide ceramide 2 24C yeast specific  (cytoplasm)
   Genes: AUR1 [YKL004W]

23. Inositol phosphorylceramide  ceramide 2  24C  phospholipase C
   H2O + 0.01 Inositol phosphorylceramide ceramide 2 24C yeast specific => Ceramide 2 Phytosphingosinen C240 + H+ + 1D-myo-Inositol 1-phosphate  (cytoplasm)
   Genes: ISC1 [YER019W]

24. Mannose inositol phosphorylceramide synthase  ceramide 2  24C   yeast specific
   GDP-D-mannose + 0.01 Inositol phosphorylceramide ceramide 2 24C yeast specific => GDP + H+ + 0.01 Mannose inositol phosphorylceramide ceramide 2 24C yeast specific  (cytoplasm)
   Genes: (CSG2 [YBR036C] and SUR1 [YPL057C]) or (CSG2 [YBR036C] and CSH1 [YBR161W])

25. Mannose  inositol P 2 ceramide synthase  ceramide 2  26C   yeast specific
   0.01 Mannose inositol phosphorylceramide ceramide 2 24C yeast specific + 0.01 Phosphatidyl 1D myo inositol yeast specific => 0.01 1 2 Diacylglycerol yeast specific + 0.01 Mannose inositol P 2 ceramide ceramide 2 24C yeast specific  (cytoplasm)
   Genes: IPT1 [YDR072C]

26. Mannose  inositol P 2 ceramide  ceramide 2  24C  phospholipase C
   H2O + 0.01 Mannose inositol P 2 ceramide ceramide 2 24C yeast specific => Ceramide 2 Phytosphingosinen C240 + H+ + Mannose inositol P 2  (cytoplasm)
   Genes: ISC1 [YER019W]

27. Mannose inositol phosphorylceramide  ceramide 2  24C  phospholipase C
   H2O + 0.01 Mannose inositol phosphorylceramide ceramide 2 24C yeast specific => Ceramide 2 Phytosphingosinen C240 + H+ + Mannose 1D myo Inositol 1 phosphate  (cytoplasm)
   Genes: ISC1 [YER019W]

28. Ceramide 1 hydroxylase  24C
   Ceramide 1 Sphinganinen C240 + H+ + Nicotinamide adenine dinucleotide phosphate - reduced + O2 => Ceramide 2 Phytosphingosinen C240 + H2O + Nicotinamide adenine dinucleotide phosphate  (cytoplasm)
   Genes: SCS7 [YMR272C]

29. Inositol phosphorylceramide synthase  ceramide 1  24C   yeast specific
   Ceramide 1 Sphinganinen C240 + 0.01 Phosphatidyl 1D myo inositol yeast specific => 0.01 1 2 Diacylglycerol yeast specific + 0.01 Inositol phosphorylceramide ceramide 1 24C yeast specific  (cytoplasm)
   Genes: AUR1 [YKL004W]

30. Inositol phosphorylceramide  ceramide 1  24C  phospholipase C
   H2O + 0.01 Inositol phosphorylceramide ceramide 1 24C yeast specific => Ceramide 1 Sphinganinen C240 + H+ + 1D-myo-Inositol 1-phosphate  (cytoplasm)
   Genes: ISC1 [YER019W]

31. Mannose inositiol phophorylceramide synthase  ceramide 1  24C   yeast specific
   GDP-D-mannose + 0.01 Inositol phosphorylceramide ceramide 1 24C yeast specific => GDP + H+ + 0.01 Mannose inositol phosphorylceramide ceramide 1 24C yeast specific  (cytoplasm)
   Genes: (CSG2 [YBR036C] and SUR1 [YPL057C]) or (CSG2 [YBR036C] and CSH1 [YBR161W])

32. Mannose  inositol P 2 ceramide synthase  ceramide 1  24C   yeast specific
   0.01 Mannose inositol phosphorylceramide ceramide 1 24C yeast specific + 0.01 Phosphatidyl 1D myo inositol yeast specific => 0.01 1 2 Diacylglycerol yeast specific + 0.01 Mannose inositol P 2 ceramide ceramide 1 24C yeast specific  (cytoplasm)
   Genes: IPT1 [YDR072C]

33. Mannose  inositol P 2 ceramide  ceramide 1  24C  phospholipase C
   H2O + 0.01 Mannose inositol P 2 ceramide ceramide 1 24C yeast specific => Ceramide 1 Sphinganinen C240 + H+ + Mannose inositol P 2  (cytoplasm)
   Genes: ISC1 [YER019W]

34. Mannose inositol phosphorylceramide  ceramide 1  24C  phospholipase C
   H2O + 0.01 Mannose inositol phosphorylceramide ceramide 1 24C yeast specific => Ceramide 1 Sphinganinen C240 + H+ + Mannose 1D myo Inositol 1 phosphate  (cytoplasm)
   Genes: ISC1 [YER019W]

35. Ceramide 1 synthase  26C
   Hexacosanoyl CoA n C260CoA + Sphinganine => Ceramide 1 Sphinganinen C260 + Coenzyme A + H+  (cytoplasm)
   Genes: LAC1 [YKL008C] or LAG1 [YHL003C]

36. Ceramide 1 hydroxylase  26C
   Ceramide 1 Sphinganinen C260 + H+ + Nicotinamide adenine dinucleotide phosphate - reduced + O2 => Ceramide 2 Phytosphingosinen C260 + H2O + Nicotinamide adenine dinucleotide phosphate  (cytoplasm)
   Genes: SUR2 [YDR297W]

37. Ceramide 3 synthase  26C
   Ceramide 2 Phytosphingosinen C260 + H+ + Nicotinamide adenine dinucleotide phosphate - reduced + O2 => Ceramide 3 Phytosphingosinen C260OH + H2O + Nicotinamide adenine dinucleotide phosphate  (cytoplasm)
   Genes: SCS7 [YMR272C]

38. Inositol phosphorylceramide synthase  ceramide 3  26C   yeast specific
   Ceramide 3 Phytosphingosinen C260OH + 0.01 Phosphatidyl 1D myo inositol yeast specific => 0.01 1 2 Diacylglycerol yeast specific + 0.01 Inositol phosphorylceramide ceramide 3 26C yeast specific  (cytoplasm)
   Genes: AUR1 [YKL004W]

39. Inositol phosphorylceramide  ceramide 3  26C  phospholipase C
   H2O + 0.01 Inositol phosphorylceramide ceramide 3 26C yeast specific => Ceramide 3 Phytosphingosinen C260OH + H+ + 1D-myo-Inositol 1-phosphate  (cytoplasm)
   Genes: ISC1 [YER019W]

40. Mannose inositol phosphorylceramide synthase  ceramide 3  26C   yeast specific
   GDP-D-mannose + 0.01 Inositol phosphorylceramide ceramide 3 26C yeast specific => GDP + H+ + 0.01 Mannose inositol phosphorylceramide ceramide 3 26C  (cytoplasm)
   Genes: (CSG2 [YBR036C] and SUR1 [YPL057C]) or (CSG2 [YBR036C] and CSH1 [YBR161W])

41. Mannose  inositol P 2 ceramide synthase  ceramide 3  26C   yeast specific
   0.01 Mannose inositol phosphorylceramide ceramide 3 26C + 0.01 Phosphatidyl 1D myo inositol yeast specific => 0.01 1 2 Diacylglycerol yeast specific + 0.01 Mannose inositol P 2 ceramide ceramide 3 26C yeast specific  (cytoplasm)
   Genes: IPT1 [YDR072C]

42. Mannose  inositol P 2 ceramide  ceramide 3  26C  phospholipase C
   H2O + 0.01 Mannose inositol P 2 ceramide ceramide 3 26C yeast specific => Ceramide 3 Phytosphingosinen C260OH + H+ + Mannose inositol P 2  (cytoplasm)
   Genes: ISC1 [YER019W]

43. Mannose inositol phosphorylceramide  ceramide 3  26C  phospholipase C
   H2O + 0.01 Mannose inositol phosphorylceramide ceramide 3 26C => Ceramide 3 Phytosphingosinen C260OH + H+ + Mannose 1D myo Inositol 1 phosphate  (cytoplasm)
   Genes: ISC1 [YER019W]

44. Inositol phosphoryceramide synthase  ceramide 2  26C   yeast specific
   Ceramide 2 Phytosphingosinen C260 + 0.01 Phosphatidyl 1D myo inositol yeast specific => 0.01 1 2 Diacylglycerol yeast specific + 0.01 Inositol phosphorylceramide ceramide 2 26C yeast specific  (cytoplasm)
   Genes: AUR1 [YKL004W]

45. Inositol phosphorylceramide  ceramide 2  26C  phospholipase C
   H2O + 0.01 Inositol phosphorylceramide ceramide 2 26C yeast specific => Ceramide 2 Phytosphingosinen C260 + H+ + 1D-myo-Inositol 1-phosphate  (cytoplasm)
   Genes: ISC1 [YER019W]

46. Mannose inositol phosphorylceramide synthase  ceramide 2  26C   yeast specific
   GDP-D-mannose + 0.01 Inositol phosphorylceramide ceramide 2 26C yeast specific => GDP + H+ + 0.01 Mannose inositol phosphorylceramide ceramide 2 26C yeast specific  (cytoplasm)
   Genes: (CSG2 [YBR036C] and SUR1 [YPL057C]) or (CSG2 [YBR036C] and CSH1 [YBR161W])

47. Mannose  inositol P 2 ceramide synthase  ceramide 2  24C   yeast specific
   0.01 Mannose inositol phosphorylceramide ceramide 2 26C yeast specific + 0.01 Phosphatidyl 1D myo inositol yeast specific => 0.01 1 2 Diacylglycerol yeast specific + 0.01 Mannose inositol P 2 ceramide ceramide 2 26C yeast specific  (cytoplasm)
   Genes: IPT1 [YDR072C]

48. Mannose  inositol P 2 ceramide  ceramide 2  26C  phospholipase C
   H2O + 0.01 Mannose inositol P 2 ceramide ceramide 2 26C yeast specific => Ceramide 2 Phytosphingosinen C260 + H+ + Mannose inositol P 2  (cytoplasm)
   Genes: ISC1 [YER019W]

49. Mannose inositol phosphorylceramide  ceramide 2  26C  phospholipase C
   H2O + 0.01 Mannose inositol phosphorylceramide ceramide 2 26C yeast specific => Ceramide 2 Phytosphingosinen C260 + H+ + Mannose 1D myo Inositol 1 phosphate  (cytoplasm)
   Genes: ISC1 [YER019W]

50. Ceramide 1 hydroxylase  26C
   Ceramide 1 Sphinganinen C260 + H+ + Nicotinamide adenine dinucleotide phosphate - reduced + O2 => Ceramide 2 Phytosphingosinen C260 + H2O + Nicotinamide adenine dinucleotide phosphate  (cytoplasm)
   Genes: SCS7 [YMR272C]

51. Inositol phosphorylceramide synthase  ceramide 1  26C   yeast specific
   Ceramide 1 Sphinganinen C260 + 0.01 Phosphatidyl 1D myo inositol yeast specific => 0.01 1 2 Diacylglycerol yeast specific + 0.01 Inositol phosphorylceramide ceramide 1 26C yeast specific  (cytoplasm)
   Genes: AUR1 [YKL004W]

52. Inositol phosphorylceramide  ceramide 1  26C  phospholipase C
   H2O + 0.01 Inositol phosphorylceramide ceramide 1 26C yeast specific => Ceramide 1 Sphinganinen C260 + H+ + 1D-myo-Inositol 1-phosphate  (cytoplasm)
   Genes: ISC1 [YER019W]

53. Mannose inositol phosphorylceramide synthase  ceramide 1  26C   yeast specific
   GDP-D-mannose + 0.01 Inositol phosphorylceramide ceramide 1 26C yeast specific => GDP + H+ + 0.01 Mannose inositol phosphorylceramide ceramide 1 26C yeast specific  (cytoplasm)
   Genes: (CSG2 [YBR036C] and SUR1 [YPL057C]) or (CSG2 [YBR036C] and CSH1 [YBR161W])

54. Mannose  inositol P 2 ceramide synthase  ceramide 1  26C   yeast specific
   0.01 Mannose inositol phosphorylceramide ceramide 1 26C yeast specific + 0.01 Phosphatidyl 1D myo inositol yeast specific => 0.01 1 2 Diacylglycerol yeast specific + 0.01 Mannose inositol P 2 ceramide ceramide 1 26C yeast specific  (cytoplasm)
   Genes: IPT1 [YDR072C]

55. Mannose  inositol P 2 ceramide  ceramide 1  26C  phospholipase C
   H2O + 0.01 Mannose inositol P 2 ceramide ceramide 1 26C yeast specific => Ceramide 1 Sphinganinen C260 + H+ + Mannose inositol P 2  (cytoplasm)
   Genes: ISC1 [YER019W]

56. Mannose inositol phosphorylceramide  ceramide 1  26C  phospholipase C
   H2O + 0.01 Mannose inositol phosphorylceramide ceramide 1 26C yeast specific => Ceramide 1 Sphinganinen C260 + H+ + Mannose 1D myo Inositol 1 phosphate  (cytoplasm)
   Genes: ISC1 [YER019W]

57. Phytosphingosine synthesis, EC 1.14.13.169
   H+ + Nicotinamide adenine dinucleotide phosphate - reduced + O2 + Sphinganine => H2O + Nicotinamide adenine dinucleotide phosphate + Phytosphingosine  (cytoplasm)
   Genes: SUR2 [YDR297W]

58. Ceramide 2 synthase  24C
   Phytosphingosine + Tetracosanoyl CoA n C240CoA => Ceramide 2 Phytosphingosinen C240 + Coenzyme A + H+  (cytoplasm)
   Genes: LAC1 [YKL008C] or LAG1 [YHL003C]

59. Ceramide 2 synthase  26C
   Hexacosanoyl CoA n C260CoA + Phytosphingosine => Ceramide 2 Phytosphingosinen C260 + Coenzyme A + H+  (cytoplasm)
   Genes: LAC1 [YKL008C] or LAG1 [YHL003C]

60. Sphingolipid long chain base kinase  phytosphingosine, EC 2.7.1.91
   ATP + Phytosphingosine => ADP + H+ + Phytosphingosine 1 phosphate  (cytoplasm)
   Genes: LCB4 [YOR171C] or LCB5 [YLR260W]

61. Phytosphingosine phosphate lyase, EC 4.1.2.27
   Phytosphingosine 1 phosphate => 2 Hydroxy hexadecanal + Ethanolamine phosphate  (cytoplasm)
   Genes: DPL1 [YDR294C]

62. Sphingolipid long chain base kinase  sphinganine, EC 2.7.1.91
   ATP + Sphinganine => ADP + H+ + Sphinganine 1 phosphate  (cytoplasm)
   Genes: LCB5 [YLR260W] or LCB4 [YOR171C]

63. Sphinganine phosphate lyase, EC 4.1.2.27
   Sphinganine 1 phosphate => Ethanolamine phosphate + Hexadecanal  (cytoplasm)
   Genes: DPL1 [YDR294C]

Genes: TSC10, YDC1, YPC1, SUR2, LAC1, LAG1, SCS7, ISC1, AUR1, IPT1, CSG2, SUR1, CSH1, DPL1, LCB3, YSR3, LCB2, LCB1, TSC3, LCB5, LCB4